Pantothenate and CoA Biosynthesis in Helicobacter pylori
Subsystem of all_models_refined (auz107/DS_Lab), a genome-scale metabolic model of Helicobacter pylori. It holds 11 reactions and 6 genes.

1. Acyl Carrier Protein Synthase, EC 3, 3.6.1.-
   CoA + H2O -> 2 H+ + Pantetheine 4'-phosphate + Adenosine 3',5'-bisphosphate  (cytosol)
   Genes: HP0808

2. pantetheine-phosphate adenylyltransferase, EC 2.7.7.3
   ATP + H+ + Pantetheine 4'-phosphate -> Dephospho-CoA + Diphosphate  (cytosol)
   Genes: HP1475

3. dephospho-CoA kinase, EC 2.7.1.24
   ATP + Dephospho-CoA -> ADP + CoA + H+  (cytosol)
   Genes: HP0831

4. _3',5'-bisphosphate nucleotidase, EC 3.1.3.7, 3.1.3.97
   H2O + Adenosine 3',5'-bisphosphate -> AMP + Phosphate  (cytosol)

5. aspartate 1-decarboxylase, EC 4.1.1.11, 4.1.1.15
   L-Aspartate + H+ -> beta-Alanine + CO2  (cytosol)
   Genes: HP0034

6. pantothenate synthase, EC 6.3.2.1
   beta-Alanine + ATP + (R)-Pantoate -> AMP + H+ + (R)-Pantothenate + Diphosphate  (cytosol)
   Genes: HP0006

7. pantothenate kinase, EC 2.7.1.33
   ATP + (R)-Pantothenate -> D-4'-Phosphopantothenate + ADP + H+  (cytosol)

8. phosphopantothenate-cysteine ligase, EC 6.3.2.5
   D-4'-Phosphopantothenate + CTP + L-Cysteine -> N-((R)-4-Phosphopantothenoyl)-L-cysteine + CMP + H+ + Diphosphate  (cytosol)

9. phosphopantothenoylcysteine decarboxylase, EC 4.1.1.36
   N-((R)-4-Phosphopantothenoyl)-L-cysteine + H+ -> CO2 + Pantetheine 4'-phosphate  (cytosol)

10. _3-methyl-2-oxobutanoate hydroxymethyltransferase, EC 2.1.2.11
   3-Methyl-2-oxobutanoate + H2O + 5,10-Methylenetetrahydrofolate -> 2-Dehydropantoate + 5,6,7,8-Tetrahydrofolate  (cytosol)
   Genes: HP1058

11. _2-dehydropantoate 2-reductase, EC 1.1.1.169
   2-Dehydropantoate + H+ + NADPH -> NADP+ + (R)-Pantoate  (cytosol)

Genes: HP0808, HP0034, HP0831, HP1058, HP0006, HP1475